Xylene degradation in Lawsonia intracellularis (strain PHE/MN1-00)
Subsystem of Path2Models BMID000000141400, a genome-scale metabolic model of Lawsonia intracellularis (strain PHE/MN1-00). It holds 3 reactions and 1 gene.
The model assigns no subsystems; reactions are grouped by the KEGG pathway of their KEGG reaction, so a group may be only a fragment of its pathway. Arrows are two-way because the pipeline did not curate directions.

reaction | equation | compartment | EC | gene rule | PMID
R02601 | H2O + 2-Hydroxy-2,4-pentadienoate <=> 4-hydroxy-2-oxopentanoate | intracellular | 4.2.1.-, 4.2.1.80 | MetaCyc_GH6E_849_MONOMER | -
4-hydroxy-2-oxopentanoate pyruvate-lyase (acetaldehyde-forming) | pyruvate + acetaldehyde <=> 4-hydroxy-2-oxopentanoate | intracellular | 4.1.3.39 | - | -
acetaldehyde:NAD+ oxidoreductase (CoA-acetylating) | H(+) + NADH(2-) + acetyl-CoA(4-) <=> CoA + acetaldehyde + NAD(+) | intracellular | 1.2.1.10 | - | -